Cyanoamino acid metabolism in Gardnerella sp. 30-4
Subsystem of 1840518.6 (emmamglass/bacterialvaginosis_interactions), a genome-scale metabolic model of Gardnerella sp. 30-4. It holds 3 reactions and 2 genes.
The model file names no subsystems; reactions are grouped by the subsystem or pathway that their identifiers have in BiGG, VMH, KEGG or MetaCyc, so a group may be only a fragment of its pathway.
Gene identifiers with a prefix, such as now:GBF35_11770, appear to be sequence matches in KEGG and can belong to other species.

1. (R)-Prunasin beta-D-glucohydrolase (rxn15343_c), EC 3.2.1.118
   H2O + (R)-Prunasin ⇌ Mandelonitrile + ALPHA-D-GLUCOSE  (cytosol)
   Genes: now:GBF35_11770 or noa:BKM31_32915

2. amygdalin beta-glucosidase (rxn15387_c), EC 3.2.1.117
   (R)-Prunasin + ALPHA-D-GLUCOSE ⇌ (R)-Amygdalin + H2O  (cytosol)
   Genes: now:GBF35_11770 or noa:BKM31_32915

3. rxn40387_c
   UDP-glucose + (R)-Prunasin ⇌ UDP + (R)-Amygdalin  (cytosol)